Metabolic pathways - Dehalococcoides mccartyi GY50 (part 2 of 3)
KEGG pathway dmg01100
Organism: Dehalococcoides mccartyi GY50 (Prokaryotes > Bacteria > Chloroflexota > Dehalococcoides)
The steps and any description are KEGG's general ones. This genome's genes are matched to them by orthology.

Deoxyribonucleotide biosynthesis, ADP/GDP/CDP/UDP => dATP/dGTP/dCTP/dUTP (module M00053, partly present)
(5) New starting compound: CDP <=> dCDP. dCDP + Thioredoxin disulfide + H2O <=> Thioredoxin + CDP (R02024, EC 1.17.4.1). Catalysed by ribonucleoside-diphosphate reductase alpha chain: nrd.
(6) dCDP <=> dCTP. ATP + dCDP <=> ADP + dCTP (R02326, EC 2.7.4.6). Catalysed by nucleoside-diphosphate kinase: ndk.
(7) New starting compound: UDP <=> dUDP. dUDP + Thioredoxin disulfide + H2O <=> Thioredoxin + UDP (R02018, EC 1.17.4.1). Catalysed by ribonucleoside-diphosphate reductase alpha chain: nrd.
(8) dUDP <=> dUTP. ATP + dUDP <=> ADP + dUTP (R02331, EC 2.7.4.6). Catalysed by nucleoside-diphosphate kinase: ndk.

C5 isoprenoid biosynthesis, non-mevalonate pathway (module M00096, partly present)
(1) D-Glyceraldehyde 3-phosphate + Pyruvate <=> 1-Deoxy-D-xylulose 5-phosphate. Pyruvate + D-Glyceraldehyde 3-phosphate <=> 1-Deoxy-D-xylulose 5-phosphate + CO2 (R05636, EC 2.2.1.7). Catalysed by 1-deoxy-D-xylulose-5-phosphate synthase: dxs (GY50_0632).
(2) 1-Deoxy-D-xylulose 5-phosphate <=> 2-C-Methyl-D-erythritol 4-phosphate. 2-C-Methyl-D-erythritol 4-phosphate + NADP+ <=> 1-Deoxy-D-xylulose 5-phosphate + NADPH + H+ (R05688, EC 1.1.1.267). Catalysed by 1-deoxy-D-xylulose-5-phosphate reductoisomerase: dxr (GY50_0296).
(3) 2-C-Methyl-D-erythritol 4-phosphate <=> 4-(Cytidine 5'-diphospho)-2-C-methyl-D-erythritol. 2-C-Methyl-D-erythritol 4-phosphate + CTP <=> 4-(Cytidine 5'-diphospho)-2-C-methyl-D-erythritol + Diphosphate (R05633, EC 2.7.7.60). Catalysed by 2-C-methyl-D-erythritol 4-phosphate cytidylyltransferase: ispD (GY50_0059).
(4) 4-(Cytidine 5'-diphospho)-2-C-methyl-D-erythritol <=> 2-Phospho-4-(cytidine 5'-diphospho)-2-C-methyl-D-erythritol. 4-(Cytidine 5'-diphospho)-2-C-methyl-D-erythritol + ATP <=> 2-Phospho-4-(cytidine 5'-diphospho)-2-C-methyl-D-erythritol + ADP (R05634, EC 2.7.1.148). Catalysed by 4-diphosphocytidyl-2-C-methyl-D-erythritol kinase: ispE (GY50_0330).
(5) 2-Phospho-4-(cytidine 5'-diphospho)-2-C-methyl-D-erythritol <=> 2-C-Methyl-D-erythritol 2,4-cyclodiphosphate. 2-Phospho-4-(cytidine 5'-diphospho)-2-C-methyl-D-erythritol <=> 2-C-Methyl-D-erythritol 2,4-cyclodiphosphate + CMP (R05637, EC 4.6.1.12). Catalysed by 2-C-methyl-D-erythritol 2,4-cyclodiphosphate synthase: ispF (GY50_0060).
(6) 2-C-Methyl-D-erythritol 2,4-cyclodiphosphate <=> 1-Hydroxy-2-methyl-2-butenyl 4-diphosphate. 2-C-Methyl-D-erythritol 2,4-cyclodiphosphate + 2 Reduced ferredoxin <=> 1-Hydroxy-2-methyl-2-butenyl 4-diphosphate + H2O + 2 Oxidized ferredoxin (R08689, EC 1.17.7.1). Catalysed by (E)-4-hydroxy-3-methylbut-2-enyl-diphosphate synthase: ispG (GY50_0294). Alternatively: 1-Hydroxy-2-methyl-2-butenyl 4-diphosphate + H2O + Oxidized flavodoxin <=> 2-C-Methyl-D-erythritol 2,4-cyclodiphosphate + Reduced flavodoxin (R10859, EC 1.17.7.3). Catalysed by (E)-4-hydroxy-3-methylbut-2-enyl-diphosphate synthase: ispG.
(7) 1-Hydroxy-2-methyl-2-butenyl 4-diphosphate <=> Isopentenyl diphosphate. 1-Hydroxy-2-methyl-2-butenyl 4-diphosphate + 2 Reduced ferredoxin + 2 H+ <=> Isopentenyl diphosphate + 2 Oxidized ferredoxin + H2O (R05884, EC 1.17.7.4). Catalysed by 4-hydroxy-3-methylbut-2-en-1-yl diphosphate reductase: ispH (GY50_1183).
(8) Isopentenyl diphosphate <=> Dimethylallyl diphosphate. Reaction R01123. No gene is listed for this step.

Pyrimidine deoxyribonucleotide biosynthesis, UDP => dTTP (module M00938, partly present)
(1) UDP <=> dUDP. Reaction R02018 (nrd), as in step 7 of module M00053.
(2) dUDP <=> dUTP. Reaction R02331 (ndk), as in step 8 of module M00053.
(3) dUTP <=> dUMP. dUTP + H2O <=> dUMP + Diphosphate (R02100, EC 3.6.1.23). Catalysed by dUTP diphosphatase: dut (GY50_0341).
(4) dUMP <=> dTMP. dUMP + 5,10-Methylenetetrahydrofolate <=> Dihydrofolate + dTMP (R02101, EC 2.1.1.45). Catalysed by thymidylate synthase: thyA (GY50_0733). Alternatively: 5,10-Methylenetetrahydrofolate + dUMP + NADPH + H+ <=> Tetrahydrofolate + dTMP + NADP+ (R06613, EC 2.1.1.148). Catalysed by thymidylate synthase (FAD): thyX (GY50_1312).
(5) dTMP <=> dTDP. ATP + dTMP <=> ADP + dTDP (R02094, EC 2.7.4.9). Catalysed by dTMP kinase: tmk (GY50_0662).
(6) dTDP <=> dTTP. ATP + dTDP <=> ADP + dTTP (R02093, EC 2.7.4.6). Catalysed by nucleoside-diphosphate kinase: ndk.

Shikimate pathway, phosphoenolpyruvate + erythrose-4P => chorismate (module M00022, partly present)
(1) Phosphoenolpyruvate + D-Erythrose 4-phosphate <=> 2-Dehydro-3-deoxy-D-arabino-heptonate 7-phosphate. Phosphoenolpyruvate + D-Erythrose 4-phosphate + H2O <=> 2-Dehydro-3-deoxy-D-arabino-heptonate 7-phosphate + Orthophosphate (R01826, EC 2.5.1.54). Catalysed by 3-deoxy-7-phosphoheptulonate synthase: aroF (GY50_0393), aroF (GY50_1305).
(2) 2-Dehydro-3-deoxy-D-arabino-heptonate 7-phosphate <=> 3-Dehydroquinate. 2-Dehydro-3-deoxy-D-arabino-heptonate 7-phosphate <=> 3-Dehydroquinate + Orthophosphate (R03083, EC 4.2.3.4). Catalysed by 3-dehydroquinate synthase: aroB (GY50_0325), aroB (GY50_0392).
(3) 3-Dehydroquinate <=> 3-Dehydroshikimate. 3-Dehydroquinate <=> 3-Dehydroshikimate + H2O (R03084, EC 4.2.1.10). Catalysed by 3-dehydroquinate dehydratase I: aroD (GY50_0391).
(4) 3-Dehydroshikimate <=> Shikimate. Reaction R02413. No gene is listed for this step.
(5) Shikimate <=> Shikimate 3-phosphate. ATP + Shikimate <=> ADP + Shikimate 3-phosphate (R02412, EC 2.7.1.71). Catalysed by shikimate kinase: aroK (GY50_0389).
(6) Shikimate 3-phosphate <=> 5-O-(1-Carboxyvinyl)-3-phosphoshikimate. Phosphoenolpyruvate + Shikimate 3-phosphate <=> Orthophosphate + 5-O-(1-Carboxyvinyl)-3-phosphoshikimate (R03460, EC 2.5.1.19). Catalysed by 3-phosphoshikimate 1-carboxyvinyltransferase: aroA (GY50_0388).
(7) 5-O-(1-Carboxyvinyl)-3-phosphoshikimate <=> Chorismate. 5-O-(1-Carboxyvinyl)-3-phosphoshikimate <=> Chorismate + Orthophosphate (R01714, EC 4.2.3.5). Catalysed by chorismate synthase: aroC (GY50_0387).

De novo pyrimidine biosynthesis, glutamine (+ PRPP) => UMP (module M00051, partly present)
(1) L-Glutamine <=> Carbamoyl phosphate. 2 ATP + L-Glutamine + HCO3- + H2O <=> 2 ADP + Orthophosphate + L-Glutamate + Carbamoyl phosphate (R00575, EC 6.3.5.5). Catalysed by carbamoyl-phosphate synthase large subunit: carB (GY50_1006); carbamoyl-phosphate synthase small subunit: carA (GY50_1005).
(2) Carbamoyl phosphate <=> N-Carbamoyl-L-aspartate. Carbamoyl phosphate + L-Aspartate <=> Orthophosphate + N-Carbamoyl-L-aspartate (R01397, EC 2.1.3.2). Catalysed by aspartate carbamoyltransferase catalytic subunit: pyrB (GY50_1003).
(3) N-Carbamoyl-L-aspartate <=> (S)-Dihydroorotate. (S)-Dihydroorotate + H2O <=> N-Carbamoyl-L-aspartate (R01993, EC 3.5.2.3). Catalysed by dihydroorotase: pyrC (GY50_1004).
(4) (S)-Dihydroorotate <=> Orotate. (S)-Dihydroorotate + NAD+ <=> Orotate + H+ + NADH (R01869, EC 1.3.1.14). Catalysed by dihydroorotate dehydrogenase electron transfer subunit: pyrK (GY50_1007); dihydroorotate dehydrogenase (NAD+) catalytic subunit: GY50_1211.
(5) Orotate + 5-Phospho-alpha-D-ribose 1-diphosphate <=> Orotidine 5'-phosphate. Orotidine 5'-phosphate + Diphosphate <=> Orotate + 5-Phospho-alpha-D-ribose 1-diphosphate (R01870, EC 2.4.2.10). Catalysed by orotate phosphoribosyltransferase: pyrE (GY50_0997).
(6) Orotidine 5'-phosphate <=> UMP. Orotidine 5'-phosphate <=> UMP + CO2 (R00965, EC 4.1.1.23). Catalysed by orotidine-5'-phosphate decarboxylase: pyrF (GY50_0014).

Pimeloyl-ACP biosynthesis, BioC-BioH pathway, malonyl-ACP => pimeloyl-ACP (module M00572, partly present)
(1) Malonyl-[acyl-carrier protein] <=> Malonyl-[acp] methyl ester. Reaction R09543. No gene is listed for this step.
(2) Malonyl-[acp] methyl ester <=> 3-Ketoglutaryl-[acp] methyl ester. Malonyl-[acp] methyl ester + Malonyl-[acyl-carrier protein] <=> 3-Ketoglutaryl-[acp] methyl ester + CO2 + Acyl-carrier protein (R10115, EC 2.3.1.179). Catalysed by 3-oxoacyl-[acyl-carrier-protein] synthase II: fabF (GY50_0845).
(3) 3-Ketoglutaryl-[acp] methyl ester <=> 3-Hydroxyglutaryl-[acp] methyl ester. 3-Ketoglutaryl-[acp] methyl ester + NADPH + H+ <=> 3-Hydroxyglutaryl-[acp] methyl ester + NADP+ (R10116, EC 1.1.1.100). Catalysed by 3-oxoacyl-[acyl-carrier protein] reductase: fabG (GY50_1109).
(4) 3-Hydroxyglutaryl-[acp] methyl ester <=> Enoylglutaryl-[acp] methyl ester. Reaction R10117. No gene is listed for this step.
(5) Enoylglutaryl-[acp] methyl ester <=> Glutaryl-[acp] methyl ester. Enoylglutaryl-[acp] methyl ester + NADPH + H+ <=> Glutaryl-[acp] methyl ester + NADP+ (R10118, EC 1.3.1.10). Catalysed by enoyl-[acyl-carrier protein] reductase I: fabI (GY50_1104).
(6) Glutaryl-[acp] methyl ester <=> 3-Ketopimeloyl-[acp] methyl ester. Glutaryl-[acp] methyl ester + Malonyl-[acyl-carrier protein] <=> 3-Ketopimeloyl-[acp] methyl ester + CO2 + Acyl-carrier protein (R10119, EC 2.3.1.179). Catalysed by 3-oxoacyl-[acyl-carrier-protein] synthase II: fabF.
(7) 3-Ketopimeloyl-[acp] methyl ester <=> 3-Hydroxypimeloyl-[acp] methyl ester. 3-Ketopimeloyl-[acp] methyl ester + NADPH + H+ <=> 3-Hydroxypimeloyl-[acp] methyl ester + NADP+ (R10120, EC 1.1.1.100). Catalysed by 3-oxoacyl-[acyl-carrier protein] reductase: fabG.
(8) 3-Hydroxypimeloyl-[acp] methyl ester <=> Enoylpimeloyl-[acp] methyl ester. Reaction R10121. No gene is listed for this step.
(9) Enoylpimeloyl-[acp] methyl ester <=> Pimeloyl-[acyl-carrier protein] methyl ester. Enoylpimeloyl-[acp] methyl ester + NADPH + H+ <=> Pimeloyl-[acyl-carrier protein] methyl ester + NADP+ (R10122, EC 1.3.1.10). Catalysed by enoyl-[acyl-carrier protein] reductase I: fabI.
(10) Pimeloyl-[acyl-carrier protein] methyl ester <=> Pimeloyl-[acyl-carrier protein]. Reaction R09725. No gene is listed for this step.

Threonine biosynthesis, aspartate => homoserine => threonine (module M00018, partly present)
(1) L-Aspartate <=> 4-Phospho-L-aspartate. Reaction R00480 (metL), as in step 1 of module M00527.
(2) 4-Phospho-L-aspartate <=> L-Aspartate 4-semialdehyde. Reaction R02291 (asd), as in step 2 of module M00527.
(3) L-Aspartate 4-semialdehyde <=> L-Homoserine. L-Homoserine + NAD+ <=> L-Aspartate 4-semialdehyde + NADH + H+ (R01773, EC 1.1.1.3). Catalysed by homoserine dehydrogenase: metM (GY50_1010). Alternatively: L-Homoserine + NADP+ <=> L-Aspartate 4-semialdehyde + NADPH + H+ (R01775, EC 1.1.1.3). Catalysed by homoserine dehydrogenase: metM.
(4) L-Homoserine <=> O-Phospho-L-homoserine. Reaction R01771. No gene is listed for this step.
(5) O-Phospho-L-homoserine <=> L-Threonine. O-Phospho-L-homoserine + H2O <=> L-Threonine + Orthophosphate (R01466, EC 4.2.3.1). Catalysed by threonine synthase: thrC (GY50_1009).

Tetrahydrobiopterin biosynthesis, GTP => BH4 (module M00842, partly present)
(1) GTP <=> Formamidopyrimidine nucleoside triphosphate. GTP + H2O <=> Formamidopyrimidine nucleoside triphosphate (R00428, EC 3.5.4.16). Catalysed by GTP cyclohydrolase IA: folE (GY50_1008).
(2) Formamidopyrimidine nucleoside triphosphate <=> 2,5-Diaminopyrimidine nucleoside triphosphate. Formamidopyrimidine nucleoside triphosphate + H2O <=> 2,5-Diaminopyrimidine nucleoside triphosphate + Formate (R05046, EC 3.5.4.16). Catalysed by GTP cyclohydrolase IA: folE.
(3) 2,5-Diaminopyrimidine nucleoside triphosphate <=> 2,5-Diamino-6-(5'-triphosphoryl-3',4'-trihydroxy-2'-oxopentyl)-amino-4-oxopyrimidine (R05048, EC 3.5.4.16). Catalysed by GTP cyclohydrolase IA: folE.
(4) 2,5-Diamino-6-(5'-triphosphoryl-3',4'-trihydroxy-2'-oxopentyl)-amino-4-oxopyrimidine <=> 7,8-Dihydroneopterin 3'-triphosphate. 7,8-Dihydroneopterin 3'-triphosphate + H2O <=> 2,5-Diamino-6-(5'-triphosphoryl-3',4'-trihydroxy-2'-oxopentyl)-amino-4-oxopyrimidine (R04639, EC 3.5.4.16). Catalysed by GTP cyclohydrolase IA: folE.
(5) 7,8-Dihydroneopterin 3'-triphosphate <=> 6-Pyruvoyltetrahydropterin. 7,8-Dihydroneopterin 3'-triphosphate <=> 6-Pyruvoyltetrahydropterin + Triphosphate (R04286, EC 4.2.3.12). Catalysed by 6-pyruvoyltetrahydropterin/6-carboxytetrahydropterin synthase: ptpS (GY50_1499).
(6) 6-Pyruvoyltetrahydropterin <=> Tetrahydrobiopterin. Reaction R08208. No gene is listed for this step.

Pantothenate biosynthesis, valine/L-aspartate => pantothenate (module M00119, partly present)
(1) L-Valine <=> 3-Methyl-2-oxobutanoic acid. Reaction R01214 (ilvE), as in step 5 of module M00019.
(2) 3-Methyl-2-oxobutanoic acid <=> 2-Dehydropantoate. 5,10-Methylenetetrahydrofolate + 3-Methyl-2-oxobutanoic acid + H2O <=> Tetrahydrofolate + 2-Dehydropantoate (R01226, EC 2.1.2.11). Catalysed by 3-methyl-2-oxobutanoate hydroxymethyltransferase: panB (GY50_0722).
(3) 2-Dehydropantoate <=> (R)-Pantoate. Reaction R02472. No gene is listed for this step.
(4) New starting compound: L-Aspartate <=> beta-Alanine. L-Aspartate <=> beta-Alanine + CO2 (R00489, EC 4.1.1.11). Catalysed by aspartate 1-decarboxylase: panD (GY50_0721).
(5) (R)-Pantoate + beta-Alanine <=> Pantothenate. ATP + (R)-Pantoate + beta-Alanine <=> AMP + Diphosphate + Pantothenate (R02473, EC 6.3.2.1). Catalysed by pantoate--beta-alanine ligase: panC (GY50_0723).

Incomplete reductive citrate cycle, acetyl-CoA => oxoglutarate (module M00620, partly present)
(1) Acetyl-CoA <=> Pyruvate. 2 Reduced ferredoxin + Acetyl-CoA + CO2 + 2 H+ <=> 2 Oxidized ferredoxin + Pyruvate + CoA (R01196, EC 1.2.7.1). Catalysed by pyruvate ferredoxin oxidoreductase alpha subunit: porA (GY50_0615); pyruvate ferredoxin oxidoreductase beta subunit: porB (GY50_0616); pyruvate ferredoxin oxidoreductase delta subunit: porD (GY50_0614); pyruvate ferredoxin oxidoreductase gamma subunit: porG (GY50_0613).
(2) Pyruvate <=> Oxaloacetate. ATP + Pyruvate + HCO3- <=> ADP + Orthophosphate + Oxaloacetate (R00344, EC 6.4.1.1). Catalysed by pyruvate carboxylase subunit A: accC (GY50_0152); pyruvate carboxylase subunit B: oadA (GY50_0151).
(3) Oxaloacetate <=> (S)-Malate. (S)-Malate + NAD+ <=> Oxaloacetate + NADH + H+ (R00342, EC 1.1.1.37). Catalysed by malate dehydrogenase: mdh (GY50_0376).
(4) (S)-Malate <=> Fumarate. (S)-Malate <=> Fumarate + H2O (R01082, EC 4.2.1.2). Catalysed by fumarate hydratase subunit alpha: GY50_0378; fumarate hydratase subunit beta: GY50_0379.
(5) Fumarate <=> Succinate. Reaction R10660. No gene is listed for this step.
(6) Succinate <=> Succinyl-CoA. Reaction R00405. No gene is listed for this step.
(7) Succinyl-CoA <=> 2-Oxoglutarate. Reaction R01197. No gene is listed for this step.

Tyrosine biosynthesis, chorismate => HPP => tyrosine (module M00025, partly present)
(1) Chorismate <=> Prephenate (R01715, EC 5.4.99.5). Catalysed by chorismate mutase / prephenate dehydratase: pheA (GY50_0386).
(2) Prephenate <=> 3-(4-Hydroxyphenyl)pyruvate. Prephenate + NAD+ <=> 3-(4-Hydroxyphenyl)pyruvate + CO2 + NADH + H+ (R01728, EC 1.3.1.12). Catalysed by prephenate dehydrogenase: tyrA (GY50_0385).
(3) 3-(4-Hydroxyphenyl)pyruvate <=> L-Tyrosine. L-Tyrosine + 2-Oxoglutarate <=> 3-(4-Hydroxyphenyl)pyruvate + L-Glutamate (R00734, EC 2.6.1.9). Catalysed by histidinol-phosphate aminotransferase: hisC.

Isoleucine biosynthesis, pyruvate => 2-oxobutanoate (module M00535, partly present)
(1) Pyruvate <=> (R)-2-Methylmalate. Reaction R07399. No gene is listed for this step.
(2) (R)-2-Methylmalate <=> 2-Methylmaleate. (R)-2-Methylmalate <=> 2-Methylmaleate + H2O (R03896, EC 4.2.1.35). Catalysed by 3-isopropylmalate/(R)-2-methylmalate dehydratase large subunit: leuC; 3-isopropylmalate/(R)-2-methylmalate dehydratase small subunit: leuD.
(3) 2-Methylmaleate <=> D-erythro-3-Methylmalate. 2-Methylmaleate + H2O <=> D-erythro-3-Methylmalate (R03898, EC 4.2.1.35). Catalysed by 3-isopropylmalate/(R)-2-methylmalate dehydratase large subunit: leuC; 3-isopropylmalate/(R)-2-methylmalate dehydratase small subunit: leuD.
(4) D-erythro-3-Methylmalate <=> 2-Oxobutanoate. 2-Oxobutanoate + CO2 + NADH + H+ <=> D-erythro-3-Methylmalate + NAD+ (R00994, EC 1.1.1.85). Catalysed by 3-isopropylmalate dehydrogenase: leuB.

Thiamine biosynthesis, archaea, AIR (+ NAD+) => TMP/TPP (module M00896, partly present)
(1) Glycine + NAD+ <=> ADP-5-ethyl-4-methylthiazole-2-carboxylate. Reaction R12026. No gene is listed for this step.
(2) ADP-5-ethyl-4-methylthiazole-2-carboxylate <=> 2-(2-Carboxy-4-methylthiazol-5-yl)ethyl phosphate. Reaction R10711. No gene is listed for this step.
(3) New starting compound: Aminoimidazole ribotide <=> 4-Amino-2-methyl-5-(phosphooxymethyl)pyrimidine. Aminoimidazole ribotide + S-Adenosyl-L-methionine <=> 4-Amino-2-methyl-5-(phosphooxymethyl)pyrimidine + 5'-Deoxyadenosine + L-Methionine + Formate + CO (R03472, EC 4.1.99.17). Catalysed by phosphomethylpyrimidine synthase: thiC (GY50_0659).
(4) 4-Amino-2-methyl-5-(phosphooxymethyl)pyrimidine <=> 4-Amino-5-hydroxymethyl-2-methylpyrimidine diphosphate. Reaction R04509. No gene is listed for this step.
(5) 4-Amino-5-hydroxymethyl-2-methylpyrimidine diphosphate + 2-(2-Carboxy-4-methylthiazol-5-yl)ethyl phosphate <=> Thiamin monophosphate. 4-Amino-5-hydroxymethyl-2-methylpyrimidine diphosphate + 2-(2-Carboxy-4-methylthiazol-5-yl)ethyl phosphate <=> Thiamin monophosphate + Diphosphate + CO2 (R10712, EC 2.5.1.3). Catalysed by thiamine-phosphate pyrophosphorylase: thiE (GY50_0666).
(6) Thiamin monophosphate <=> Thiamin diphosphate. ATP + Thiamin monophosphate <=> ADP + Thiamin diphosphate (R00617, EC 2.7.4.16). Catalysed by thiamine-monophosphate kinase: thiL (GY50_0321).

UDP-GalNAc biosynthesis, Fru-6P => UDP-GalNAc (module M01002, partly present)
(1) D-Fructose 6-phosphate <=> D-Glucosamine 6-phosphate. Reaction R00768 (glmS), as in step 1 of module M00909.
(2) D-Glucosamine 6-phosphate <=> D-Galactosamine 6-phosphate. Reaction R12220. No gene is listed for this step.
(3) D-Galactosamine 6-phosphate <=> alpha-D-Galactosamine 1-phosphate. Reaction R12221. No gene is listed for this step.
(4) alpha-D-Galactosamine 1-phosphate <=> N-Acetyl-alpha-D-galactosamine 1-phosphate. Acetyl-CoA + alpha-D-Galactosamine 1-phosphate <=> CoA + N-Acetyl-alpha-D-galactosamine 1-phosphate (R12242, EC 2.3.1.276). Catalysed by UDP-N-acetylglucosamine diphosphorylase / glucose-1-phosphate thymidylyltransferase / UDP-N-acetylgalactosamine diphosphorylase / glucosamine-1-phosphate N-acetyltransferase / galactosamine-1-phosphate N-acetyltransferase: rfbA.
(5) N-Acetyl-alpha-D-galactosamine 1-phosphate <=> UDP-N-acetyl-D-galactosamine. UTP + N-Acetyl-alpha-D-galactosamine 1-phosphate <=> Diphosphate + UDP-N-acetyl-D-galactosamine (R10183, EC 2.7.7.83). Catalysed by UDP-N-acetylglucosamine diphosphorylase / glucose-1-phosphate thymidylyltransferase / UDP-N-acetylgalactosamine diphosphorylase / glucosamine-1-phosphate N-acetyltransferase / galactosamine-1-phosphate N-acetyltransferase: rfbA.

Methionine degradation (module M00035, partly present)
(1) L-Methionine <=> S-Adenosyl-L-methionine. Orthophosphate + Diphosphate + S-Adenosyl-L-methionine <=> ATP + L-Methionine + H2O (R00177, EC 2.5.1.6). Catalysed by S-adenosylmethionine synthetase: metK (GY50_0438).
(2) S-Adenosyl-L-methionine <=> S-Adenosyl-L-homocysteine. Reaction R04858. No gene is listed for this step.
(3) S-Adenosyl-L-homocysteine <=> L-Homocysteine. S-Adenosyl-L-homocysteine + H2O <=> Adenosine + L-Homocysteine (R00192, EC 3.13.2.1). Catalysed by adenosylhomocysteinase: ahcY (GY50_0439).
(4) L-Serine + L-Homocysteine <=> L-Cystathionine. Reaction R01290. No gene is listed for this step.

Citrate cycle, first carbon oxidation, oxaloacetate => 2-oxoglutarate (module M00010, partly present)
(1) Oxaloacetate + Acetyl-CoA <=> Citrate. Citrate + CoA <=> Acetyl-CoA + H2O + Oxaloacetate (R00351, EC 2.3.3.3). Catalysed by citrate (Re)-synthase: GY50_1509.
(2) Citrate <=> Isocitrate. Reaction R01325 then R01900 or R01324. No gene is listed for this step.
(3) Isocitrate <=> 2-Oxoglutarate. Isocitrate + NAD+ <=> 2-Oxoglutarate + CO2 + NADH + H+ (R00709, EC 1.1.1.41). Catalysed by isocitrate dehydrogenase (NAD+): GY50_0375.

GDP-Man biosynthesis, Fru-6P => GDP-Man (module M01000, partly present)
(1) D-Fructose 6-phosphate <=> D-Mannose 6-phosphate. D-Mannose 6-phosphate <=> D-Fructose 6-phosphate (R00772, EC 5.3.1.8). Catalysed by glucose/mannose-6-phosphate isomerase: GY50_0435.
(2) D-Mannose 6-phosphate <=> D-Mannose 1-phosphate. Reaction R01818. No gene is listed for this step.
(3) D-Mannose 1-phosphate <=> GDP-mannose. GTP + D-Mannose 1-phosphate <=> Diphosphate + GDP-mannose (R00885, EC 2.7.7.13). Catalysed by mannose-1-phosphate guanylyltransferase: rfbM (GY50_1013).

Further reactions
  Acetyl-[acyl-carrier protein] + Malonyl-[acyl-carrier protein] <=> Acetoacetyl-[acp]. Acetyl-[acyl-carrier protein] + Malonyl-[acyl-carrier protein] <=> Acetoacetyl-[acp] + CO2 + Acyl-carrier protein (R04355, EC 2.3.1.179). Catalysed by 3-oxoacyl-[acyl-carrier-protein] synthase II: fabF.
  Acetoacetyl-[acp] <=> (3R)-3-Hydroxybutanoyl-[acyl-carrier protein]. (3R)-3-Hydroxybutanoyl-[acyl-carrier protein] + NADP+ <=> Acetoacetyl-[acp] + NADPH + H+ (R04533, EC 1.1.1.100). Catalysed by 3-oxoacyl-[acyl-carrier protein] reductase: fabG.
  But-2-enoyl-[acyl-carrier protein] <=> Butyryl-[acp]. Butyryl-[acp] + NAD+ <=> But-2-enoyl-[acyl-carrier protein] + NADH + H+ (R04429, EC 1.3.1.9). Catalysed by enoyl-[acyl-carrier protein] reductase I: fabI.
  But-2-enoyl-[acyl-carrier protein] <=> Butyryl-[acp]. Butyryl-[acp] + NADP+ <=> But-2-enoyl-[acyl-carrier protein] + NADPH + H+ (R04430, EC 1.3.1.10). Catalysed by enoyl-[acyl-carrier protein] reductase I: fabI.
  Butyryl-[acp] + Malonyl-[acyl-carrier protein] <=> 3-Oxohexanoyl-[acp]. Butyryl-[acp] + Malonyl-[acyl-carrier protein] <=> 3-Oxohexanoyl-[acp] + CO2 + Acyl-carrier protein (R04952, EC 2.3.1.179). Catalysed by 3-oxoacyl-[acyl-carrier-protein] synthase II: fabF.
  3-Oxohexanoyl-[acp] <=> (3R)-3-Hydroxyhexanoyl-[acyl-carrier protein]. (3R)-3-Hydroxyhexanoyl-[acyl-carrier protein] + NADP+ <=> 3-Oxohexanoyl-[acp] + NADPH + H+ (R04953, EC 1.1.1.100). Catalysed by 3-oxoacyl-[acyl-carrier protein] reductase: fabG.
  trans-Hex-2-enoyl-[acp] <=> Hexanoyl-[acp]. Hexanoyl-[acp] + NAD+ <=> trans-Hex-2-enoyl-[acp] + NADH + H+ (R04955, EC 1.3.1.9). Catalysed by enoyl-[acyl-carrier protein] reductase I: fabI.
  trans-Hex-2-enoyl-[acp] <=> Hexanoyl-[acp]. Hexanoyl-[acp] + NADP+ <=> trans-Hex-2-enoyl-[acp] + NADPH + H+ (R04956, EC 1.3.1.10). Catalysed by enoyl-[acyl-carrier protein] reductase I: fabI.
  Hexanoyl-[acp] + Malonyl-[acyl-carrier protein] <=> 3-Oxooctanoyl-[acp]. Hexanoyl-[acp] + Malonyl-[acyl-carrier protein] <=> 3-Oxooctanoyl-[acp] + CO2 + Acyl-carrier protein (R04957, EC 2.3.1.179). Catalysed by 3-oxoacyl-[acyl-carrier-protein] synthase II: fabF.
  3-Oxooctanoyl-[acp] <=> (3R)-3-Hydroxyoctanoyl-[acyl-carrier protein]. (3R)-3-Hydroxyoctanoyl-[acyl-carrier protein] + NADP+ <=> 3-Oxooctanoyl-[acp] + NADPH + H+ (R04536, EC 1.1.1.100). Catalysed by 3-oxoacyl-[acyl-carrier protein] reductase: fabG.
  trans-Oct-2-enoyl-[acp] <=> Octanoyl-[acp]. Octanoyl-[acp] + NAD+ <=> trans-Oct-2-enoyl-[acp] + NADH + H+ (R04958, EC 1.3.1.9). Catalysed by enoyl-[acyl-carrier protein] reductase I: fabI.
  trans-Oct-2-enoyl-[acp] <=> Octanoyl-[acp]. Octanoyl-[acp] + NADP+ <=> trans-Oct-2-enoyl-[acp] + NADPH + H+ (R04959, EC 1.3.1.10). Catalysed by enoyl-[acyl-carrier protein] reductase I: fabI.
  Octanoyl-[acp] + Malonyl-[acyl-carrier protein] <=> 3-Oxodecanoyl-[acp]. Octanoyl-[acp] + Malonyl-[acyl-carrier protein] <=> 3-Oxodecanoyl-[acp] + CO2 + Acyl-carrier protein (R04960, EC 2.3.1.179). Catalysed by 3-oxoacyl-[acyl-carrier-protein] synthase II: fabF.
  3-Oxodecanoyl-[acp] <=> (3R)-3-Hydroxydecanoyl-[acyl-carrier protein]. (3R)-3-Hydroxydecanoyl-[acyl-carrier protein] + NADP+ <=> 3-Oxodecanoyl-[acp] + NADPH (R04534, EC 1.1.1.100). Catalysed by 3-oxoacyl-[acyl-carrier protein] reductase: fabG.
  trans-Dec-2-enoyl-[acp] <=> Decanoyl-[acp]. Decanoyl-[acp] + NAD+ <=> trans-Dec-2-enoyl-[acp] + NADH + H+ (R04961, EC 1.3.1.9). Catalysed by enoyl-[acyl-carrier protein] reductase I: fabI.
  trans-Dec-2-enoyl-[acp] <=> Decanoyl-[acp]. Decanoyl-[acp] + NADP+ <=> trans-Dec-2-enoyl-[acp] + NADPH + H+ (R04962, EC 1.3.1.10). Catalysed by enoyl-[acyl-carrier protein] reductase I: fabI.
  Decanoyl-[acp] + Malonyl-[acyl-carrier protein] <=> 3-Oxododecanoyl-[acp]. Decanoyl-[acp] + Malonyl-[acyl-carrier protein] <=> 3-Oxododecanoyl-[acp] + CO2 + Acyl-carrier protein (R04963, EC 2.3.1.179). Catalysed by 3-oxoacyl-[acyl-carrier-protein] synthase II: fabF.
  3-Oxododecanoyl-[acp] <=> (3R)-3-Hydroxydodecanoyl-[acyl-carrier protein]. (3R)-3-Hydroxydodecanoyl-[acyl-carrier protein] + NADP+ <=> 3-Oxododecanoyl-[acp] + NADPH + H+ (R04964, EC 1.1.1.100). Catalysed by 3-oxoacyl-[acyl-carrier protein] reductase: fabG.
  trans-Dodec-2-enoyl-[acp] <=> Dodecanoyl-[acyl-carrier protein]. Dodecanoyl-[acyl-carrier protein] + NAD+ <=> trans-Dodec-2-enoyl-[acp] + NADH + H+ (R04724, EC 1.3.1.9). Catalysed by enoyl-[acyl-carrier protein] reductase I: fabI.
  trans-Dodec-2-enoyl-[acp] <=> Dodecanoyl-[acyl-carrier protein]. Dodecanoyl-[acyl-carrier protein] + NADP+ <=> trans-Dodec-2-enoyl-[acp] + NADPH + H+ (R04725, EC 1.3.1.10). Catalysed by enoyl-[acyl-carrier protein] reductase I: fabI.
  Dodecanoyl-[acyl-carrier protein] + Malonyl-[acyl-carrier protein] <=> 3-Oxotetradecanoyl-[acp]. Dodecanoyl-[acyl-carrier protein] + Malonyl-[acyl-carrier protein] <=> 3-Oxotetradecanoyl-[acp] + CO2 + Acyl-carrier protein (R04726, EC 2.3.1.179). Catalysed by 3-oxoacyl-[acyl-carrier-protein] synthase II: fabF.
  3-Oxotetradecanoyl-[acp] <=> (3R)-3-Hydroxytetradecanoyl-[acyl-carrier protein]. (3R)-3-Hydroxytetradecanoyl-[acyl-carrier protein] + NADP+ <=> 3-Oxotetradecanoyl-[acp] + NADPH + H+ (R04566, EC 1.1.1.100). Catalysed by 3-oxoacyl-[acyl-carrier protein] reductase: fabG.
  trans-Tetradec-2-enoyl-[acp] <=> Tetradecanoyl-[acp]. Tetradecanoyl-[acp] + NAD+ <=> trans-Tetradec-2-enoyl-[acp] + NADH + H+ (R04966, EC 1.3.1.9). Catalysed by enoyl-[acyl-carrier protein] reductase I: fabI.
  trans-Tetradec-2-enoyl-[acp] <=> Tetradecanoyl-[acp]. Tetradecanoyl-[acp] + NADP+ <=> trans-Tetradec-2-enoyl-[acp] + NADPH + H+ (R04967, EC 1.3.1.10). Catalysed by enoyl-[acyl-carrier protein] reductase I: fabI.
  Tetradecanoyl-[acp] + Malonyl-[acyl-carrier protein] <=> 3-Oxohexadecanoyl-[acp]. Tetradecanoyl-[acp] + Malonyl-[acyl-carrier protein] <=> 3-Oxohexadecanoyl-[acp] + CO2 + Acyl-carrier protein (R04968, EC 2.3.1.179). Catalysed by 3-oxoacyl-[acyl-carrier-protein] synthase II: fabF.
  3-Oxohexadecanoyl-[acp] <=> (3R)-3-Hydroxypalmitoyl-[acyl-carrier protein]. (3R)-3-Hydroxypalmitoyl-[acyl-carrier protein] + NADP+ <=> 3-Oxohexadecanoyl-[acp] + NADPH + H+ (R04543, EC 1.1.1.100). Catalysed by 3-oxoacyl-[acyl-carrier protein] reductase: fabG.
  trans-Hexadec-2-enoyl-[acp] <=> Hexadecanoyl-[acp]. Hexadecanoyl-[acp] + NAD+ <=> trans-Hexadec-2-enoyl-[acp] + NADH + H+ (R04969, EC 1.3.1.9). Catalysed by enoyl-[acyl-carrier protein] reductase I: fabI.
  trans-Hexadec-2-enoyl-[acp] <=> Hexadecanoyl-[acp]. Hexadecanoyl-[acp] + NADP+ <=> trans-Hexadec-2-enoyl-[acp] + NADPH + H+ (R04970, EC 1.3.1.10). Catalysed by enoyl-[acyl-carrier protein] reductase I: fabI.
  Malonyl-CoA + Acyl-carrier protein <=> Malonyl-[acyl-carrier protein]. Malonyl-CoA + Acyl-carrier protein <=> CoA + Malonyl-[acyl-carrier protein] (R01626, EC 2.3.1.39). Catalysed by [acyl-carrier-protein] S-malonyltransferase: fabD (GY50_1108).
  Pyruvate <=> Phosphoenolpyruvate. ATP + Pyruvate + H2O <=> AMP + Phosphoenolpyruvate + Orthophosphate (R00199, EC 2.7.9.2). Catalysed by pyruvate, water dikinase: ppsA (GY50_0479).
  2-Oxoglutarate <=> L-Glutamate. L-Glutamate + NADP+ + H2O <=> 2-Oxoglutarate + Ammonia + NADPH + H+ (R00248, EC 1.4.1.13). Catalysed by glutamate synthase (NADPH) small chain: gltA (GY50_0039).
  6-(Hydroxymethyl)-7,8-dihydropterin <=> 6-Hydroxymethyl-7,8-dihydropterin diphosphate. ATP + 6-(Hydroxymethyl)-7,8-dihydropterin <=> AMP + 6-Hydroxymethyl-7,8-dihydropterin diphosphate (R03503, EC 2.7.6.3). Catalysed by 2-amino-4-hydroxy-6-hydroxymethyldihydropteridine diphosphokinase: folK (GY50_1498).
  6-(Hydroxymethyl)-7,8-dihydropterin <=> Dihydropteroate. 6-(Hydroxymethyl)-7,8-dihydropterin + 4-Aminobenzoate <=> Dihydropteroate + H2O (R03066, EC 2.5.1.15). Catalysed by dihydropteroate synthase: folP (GY50_1497).
  6-Hydroxymethyl-7,8-dihydropterin diphosphate <=> Dihydropteroate. 6-Hydroxymethyl-7,8-dihydropterin diphosphate + 4-Aminobenzoate <=> Diphosphate + Dihydropteroate (R03067, EC 2.5.1.15). Catalysed by dihydropteroate synthase: folP.
  Dihydropteroate <=> Dihydrofolate. ATP + Dihydropteroate + L-Glutamate <=> ADP + Orthophosphate + Dihydrofolate (R02237, EC 6.3.2.12, 6.3.2.17). Catalysed by dihydrofolate synthase / folylpolyglutamate synthase: folC (GY50_0017).
  5'-Methylthioadenosine <=> S-Methyl-5-thio-D-ribose 1-phosphate. 5'-Methylthioadenosine + Orthophosphate <=> Adenine + S-Methyl-5-thio-D-ribose 1-phosphate (R01402, EC 2.4.2.28). Catalysed by 5'-methylthioadenosine phosphorylase: mtaP (GY50_0443).
  S-Methyl-5-thio-D-ribose 1-phosphate <=> S-Methyl-5-thio-D-ribulose 1-phosphate (R04420, EC 5.3.1.23). Catalysed by methylthioribose-1-phosphate isomerase: mtnA (GY50_0444).
  2-Hydroxy-3-keto-5-methylthiopentenyl-1-phosphate <=> 1,2-Dihydroxy-5-(methylthio)pent-1-en-3-one. 2-Hydroxy-3-keto-5-methylthiopentenyl-1-phosphate + H2O <=> 1,2-Dihydroxy-5-(methylthio)pent-1-en-3-one + Orthophosphate (R07394, EC 3.1.3.87). Catalysed by 2-hydroxy-3-keto-5-methylthiopentenyl-1-phosphate phosphatase: GY50_0644.
  Cobalt-precorrin 7 <=> Cobalt-precorrin 8. Cobalt-precorrin 7 + S-Adenosyl-L-methionine <=> Cobalt-precorrin 8 + S-Adenosyl-L-homocysteine (R07775, EC 2.1.1.289). Catalysed by cobalt-precorrin-7 (C5)-methyltransferase: mazG (GY50_0081).
  Cobyrinate <=> Cob(II)yrinate a,c diamide. Cobyrinate + 2 L-Glutamine + 2 ATP + 2 H2O <=> Cob(II)yrinate a,c diamide + 2 L-Glutamate + 2 ADP + 2 Orthophosphate (R05815, EC 6.3.5.11). Catalysed by cobyrinic acid a,c-diamide synthase: cobB (GY50_0158).
  Hydrogenobyrinate <=> Hydrogenobyrinate a,c diamide. Hydrogenobyrinate + 2 L-Glutamine + 2 ATP + 2 H2O <=> Hydrogenobyrinate a,c diamide + 2 Orthophosphate + 2 L-Glutamate + 2 ADP (R05224, EC 6.3.5.9). Catalysed by cobyrinic acid a,c-diamide synthase: cobB.
  alpha-D-Glucose 6-phosphate <=> beta-D-Glucose 6-phosphate (R02739, EC 5.3.1.9). Catalysed by glucose/mannose-6-phosphate isomerase: GY50_0435.
  L-Glutamate <=> L-Glutamyl-tRNA(Glu). tRNA(Glu) + L-Glutamate + ATP <=> L-Glutamyl-tRNA(Glu) + Diphosphate + AMP (R05578, EC 6.1.1.17). Catalysed by glutamyl-tRNA synthetase: gltX (GY50_1203).
  D-Ribulose 1-phosphate <=> Glycerone phosphate. D-Ribulose 1-phosphate <=> Glycerone phosphate + Glycolaldehyde (R12696, EC 4.1.2.17). Catalysed by L-fuculose-phosphate aldolase: ygbL (GY50_1536).
  1,4-Dihydroxy-2-naphthoate + all-trans-Polyprenyl diphosphate <=> Demethylmenaquinol. all-trans-Polyprenyl diphosphate + 1,4-Dihydroxy-2-naphthoate <=> Demethylmenaquinol + Diphosphate + CO2 (R10757, EC 2.5.1.74). Catalysed by 1,4-dihydroxy-2-naphthoate polyprenyltransferase: menA (GY50_0326).
  Demethylmenaquinol <=> Menaquinol. Demethylmenaquinol + S-Adenosyl-L-methionine <=> Menaquinol + S-Adenosyl-L-homocysteine (R09736, EC 2.1.1.163). Catalysed by demethylmenaquinone methyltransferase / 2-methoxy-6-polyprenyl-1,4-benzoquinol methylase: GY50_0322, GY50_0324.
  2-Methoxy-6-all-trans-polyprenyl-1,4-benzoquinol <=> 5-Methoxy-2-methyl-3-(all-trans-polyprenyl)benzene-1,4-diol. S-Adenosyl-L-methionine + 2-Methoxy-6-all-trans-polyprenyl-1,4-benzoquinol <=> S-Adenosyl-L-homocysteine + 5-Methoxy-2-methyl-3-(all-trans-polyprenyl)benzene-1,4-diol (R09737, EC 2.1.1.201). Catalysed by demethylmenaquinone methyltransferase / 2-methoxy-6-polyprenyl-1,4-benzoquinol methylase: GY50_0322, GY50_0324.
  Xylitol <=> D-Xylulose. Xylitol + NAD+ <=> D-Xylulose + NADH + H+ (R01896, EC 1.1.1.14). Catalysed by L-iditol 2-dehydrogenase: GY50_0155.
  N-Succinyl-2-L-amino-6-oxoheptanedioate <=> N-Succinyl-LL-2,6-diaminoheptanedioate. N-Succinyl-LL-2,6-diaminoheptanedioate + 2-Oxoglutarate <=> N-Succinyl-2-L-amino-6-oxoheptanedioate + L-Glutamate (R04475, EC 2.6.1.17). Catalysed by acetylornithine/N-succinyldiaminopimelate aminotransferase: argD.
  Phenylacetic acid <=> Phenylacetyl-CoA. ATP + Phenylacetic acid + CoA <=> AMP + Diphosphate + Phenylacetyl-CoA (R02539, EC 6.2.1.30). Catalysed by phenylacetate-CoA ligase: GY50_0894.
  L-Formylkynurenine <=> L-Kynurenine. L-Formylkynurenine + H2O <=> Formate + L-Kynurenine (R01959, EC 3.5.1.9). Catalysed by arylformamidase: GY50_0566.
  L-Leucine <=> 4-Methyl-2-oxopentanoate. L-Leucine + 2-Oxoglutarate <=> 4-Methyl-2-oxopentanoate + L-Glutamate (R01090, EC 2.6.1.42). Catalysed by branched-chain amino acid aminotransferase: ilvE.
  Coenzyme M 7-mercaptoheptanoylthreonine-phosphate heterodisulfide <=> Coenzyme B + Coenzyme M. Coenzyme B + Coenzyme M + 2 Reduced ferredoxin + 2 H+ <=> Coenzyme M 7-mercaptoheptanoylthreonine-phosphate heterodisulfide + 2 Oxidized ferredoxin + 2 Hydrogen (R11943, EC 1.8.98.5). Catalysed by F420-non-reducing hydrogenase large subunit: mvhA (GY50_0541); F420-non-reducing hydrogenase small subunit: mvhG (GY50_0540).
  Anthraniloyl-CoA <=> 2-Methylquinolin-4-ol. Anthraniloyl-CoA + 2 Malonyl-CoA <=> 2-Methylquinolin-4-ol + 3 CO2 + 3 CoA (R12049, EC 2.3.1.-). Catalysed by acyl carrier protein: acpP (GY50_1111).
  Indoleglycerol phosphate <=> Indole. Indoleglycerol phosphate <=> Indole + D-Glyceraldehyde 3-phosphate (R02340, EC 4.2.1.20). Catalysed by tryptophan synthase alpha chain: trpA; tryptophan synthase beta chain: trpB; tryptophan synthase beta chain: trpB.
  7,8-Dihydroneopterin 3'-triphosphate <=> 6-Carboxy-5,6,7,8-tetrahydropterin. 7,8-Dihydroneopterin 3'-triphosphate + H2O <=> 6-Carboxy-5,6,7,8-tetrahydropterin + Acetaldehyde + Triphosphate (R09959, EC 4.1.2.50). Catalysed by 6-pyruvoyltetrahydropterin/6-carboxytetrahydropterin synthase: ptpS.
  Acetate <=> Acetyl-CoA. ATP + Acetate + CoA <=> AMP + Diphosphate + Acetyl-CoA (R00235, EC 6.2.1.1). Catalysed by acetyl-CoA synthetase: acs (GY50_1014).
